AGORA2 Escherichia coli STEC MHI813: Bile acid metabolism
Organism: Escherichia coli STEC MHI813
3 reactions.

- Cholate + NAD+ ⇌ 3alpha,12alpha-Dihydroxy-7-oxo-5beta-cholanate + H+ + NADH in the cytosol. 7-alpha-hydroxysteroid dehydrogenase, no gene assigned.
- Cholate [periplasm] + NAD+ [cytosol] ⇌ 3alpha,12alpha-Dihydroxy-7-oxo-5beta-cholanate [periplasm] + H+ [cytosol] + NADH [cytosol]. 7-alpha hydroxysteroid dehydrogenase, NAD+ dependent, cholate specific, periplasmatic, no gene assigned.
- chenodeoxycholate [periplasm] + NAD+ [cytosol] ⇌ 7-Dehydrochenodeoxycholate [periplasm] + H+ [cytosol] + NADH [cytosol]. 7-alpha hydroxysteroid dehydrogenase, NAD+ dependent, chenodeoxycholate specific, periplasmatic, no gene assigned.